One subsystem of AGORA2 Rothia dentocariosa ATCC 17931, a genome-scale metabolic model of Rothia dentocariosa ATCC 17931, version 2.01: 5 reactions and 3 genes.

- H2O + O-Phospho-4-hydroxy-L-threonine -> 4-Hydroxy-L-threonine + phosphate in the cytosol. 4-Hydroxy-L-threonine synthase (EC 4.2.3.1), encoded by g.3274.peg.480.
- Glyceraldehyde 3-phosphate + L-glutamine + D-ribulose 5-phosphate(2-) -> L-glutamate + 3 H2O + H+ + phosphate + Pyridoxal 5-phosphate in the cytosol. Pyridoxine biosynthesis glutamine amidotransferase (EC 2.4.2.-), encoded by 762948.3.peg.673.
- ATP + Pyridoxamine -> ADP + H+ + Pyridoxamine 5-phosphate in the cytosol. Pyridoxamine Kinase (EC 2.7.1.35), encoded by g.3274.peg.547.
- ATP + Pyridoxal -> ADP + H+ + Pyridoxal 5-phosphate in the cytosol. Pyridoxal Kinase (EC 2.7.1.35), encoded by g.3274.peg.547.
- ATP + Pyridoxine -> ADP + H+ + Pyridoxine 5-phosphate in the cytosol. Pyridoxine Kinase (EC 2.7.1.35), encoded by g.3274.peg.547.

Subsystem: Vitamin B6 metabolism